Others in Salmonella enterica subsp enterica serovar Newport str Shandong 3
Subsystem of AGORA2 Salmonella enterica subsp enterica serovar Newport str Shandong 3, a genome-scale metabolic model of Salmonella enterica subsp enterica serovar Newport str Shandong 3, version 2.01. It holds 8 reactions and 11 genes.

- L-Carnitinyl-CoA <-> crotonobetainyl-CoA + H2O in the cytosol. Carnityl-CoA dehydratse (EC 4.2.1.149), encoded by G207_RS41250 or WP_000004381.1.
- 2,3-Dihydroxybenzoate + ATP + H+ -> (2,3-Dihydroxybenzoyl)adenylate + Diphosphate in the cytosol. 2,3-dihydroxybenzoate adenylate synthase (EC 2.7.7.58), encoded by G207_RS44390.
- Malonate + H+ -> Acetate + CO2 in the cytosol. Malonate decarboxylase (EC 4.1.1.89), encoded by unknown genes and WP_000679050.1 and unknown gene.
- L-Arginyl-Protein + H2O + H+ <-> Ammonium + Protein L-citrulline in the cytosol. Protein arginine iminohydrolase, encoded by G207_RS40800.
- NADP+ + Protein dithiol <-> H+ + NADPH + Protein disulfide in the cytosol. NADPH protein-disulfide oxidoreductase, encoded by G207_RS34465.
- Ubiquinone-8 + Tricarballylate -> cis-Aconitate + Ubiquinol-8 in the cytosol. Tricarballylate oxidase, encoded by G207_RS30645 and G207_RS30650.
- ATP + Dephospho-CoA + H+ <-> Adenine + 2-(5-triphosphoribosyl)-3-dephospho-CoA in the cytosol. triphosphoribosyl-dephospho-CoA synthase, encoded by WP_000706208.1 or G207_RS38950.
- H2O + Peptide-L-methionine + Oxidized thioredoxin <-> Peptide-L-methionine (R)-S-oxide + Reduced thioredoxin in the cytosol. Peptide-methionine thioredoxin-disulfide S-oxidoreductase, encoded by G207_RS27880.

Genes: G207_RS41250, WP_000004381.1, G207_RS44390, WP_000679050.1, G207_RS40800, G207_RS34465, G207_RS30645, G207_RS30650, WP_000706208.1, G207_RS38950, G207_RS27880